2015_07_15_model (marichards/methanococcus): Glycolysis and Gluconeogenesis
Organism: an organism or community that the file does not name
12 reactions and 9 genes.

reaction | equation | compartment | EC | gene rule | PMID
rxn00459_c0: 2-Phospho-D-glycerate hydro-lyase | 2-Phospho-D-glycerate ⇌ H2O + Phosphoenolpyruvate | cytosol | 4.2.1.11 | mmp0396 | -
rxn00148_c0: ATP:pyruvate O2-phosphotransferase | ATP + Pyruvate ⇌ ADP + Phosphoenolpyruvate | cytosol | 2.7.1.40 | mmp1605 | -
rxn00558_c0: D-Glucose-6-phosphate ketol-isomerase | D-glucose-6-phosphate ⇌ D-fructose-6-phosphate | cytosol | 5.3.1.9 | mmp1295 | -
rxn02380_c0: beta-D-Glucose 6-phosphate ketol-isomerase | beta-D-Glucose_6-phosphate ⇌ D-fructose-6-phosphate | cytosol | 5.3.1.9 | mmp1295 | -
rxn00549_c0: D-Fructose-1,6-bisphosphate 1-phosphohydrolase | H2O + D-fructose-1_6-bisphosphate ⇌ H + Phosphate + D-fructose-6-phosphate | cytosol | 3.1.3.11 | mmp0317 | -
rxn00786_c0: D-Fructose-1,6-bisphosphate D-glyceraldehyde-3-phosphate-lyase | D-fructose-1_6-bisphosphate ⇌ Glycerone-phosphate + Glyceraldehyde3-phosphate | cytosol | 4.1.2.13 | mmp0293 | -
rxn07191_c0: D-glyceraldehyde-3-phosphate:ferredoxin oxidoreductase | H2O + Glyceraldehyde3-phosphate + Oxidizedferredoxin → 3 H + 3-Phosphoglycerate + Reducedferredoxin | cytosol | 1.2.7.6 | mmp0945 | -
rxn01100_c0: ATP:3-phospho-D-glycerate 1-phosphotransferase | H + ATP + 3-Phosphoglycerate ⇌ ADP + 1_3-Bisphospho-D-glycerate | cytosol | 2.7.2.3 | mmp1532 | -
rxn00782_c0: D-Glyceraldehyde-3-phosphate:NADP+ oxidoreductase(phosphorylating) | NADPH + 1_3-Bisphospho-D-glycerate → NADP + Phosphate + Glyceraldehyde3-phosphate | cytosol | 1.2.1.12, 1.2.1.13, 1.2.1.59 | mmp0325 | -
rxn00781_c0: D-Glyceraldehyde-3-phosphate:NAD+ oxidoreductase(phosphorylating) | NADP + Phosphate + Glyceraldehyde3-phosphate ⇌ NADPH + 1_3-Bisphospho-D-glycerate | cytosol | 1.2.1.12, 1.2.1.13, 1.2.1.59 | mmp0325 | -
rxn00147_c0: ATP:pyruvate,water phosphotransferase | H2O + ATP + Pyruvate → H + Phosphate + Phosphoenolpyruvate + AMP | cytosol | 2.7.9.2 | mmp1094 | -
rxn01977_c0: alpha-D-Glucose 6-phosphate ketol-isomerase | D-glucose-6-phosphate ⇌ beta-D-Glucose_6-phosphate | cytosol | 5.1.3.15, 5.3.1.9 | mmp1295 | -

Genes: mmp0396, mmp1295, mmp0293, mmp0945, mmp0325, mmp1094, mmp0317, mmp1605, mmp1532